Ascorbate and aldarate metabolism in Renibacterium salmoninarum (strain ATCC 33209 / DSM 20767 / JCM 11484 / NBRC 15589 / NCIMB 2235)
Subsystem of Path2Models BMID000000142039, a genome-scale metabolic model of Renibacterium salmoninarum (strain ATCC 33209 / DSM 20767 / JCM 11484 / NBRC 15589 / NCIMB 2235). It holds 5 reactions and 4 genes.
The model assigns no subsystems; reactions are grouped by the KEGG pathway of their KEGG reaction, so a group may be only a fragment of its pathway. Arrows are two-way because the pipeline did not curate directions.

1. 2,5-dioxopentanoate:NADP+ 5-oxidoreductase (MNXR5727_i), EC 1.2.1.-, 1.2.1.26, 1.2.1.3
   H2O + NADP(+) + 2,5-dioxopentanoate <-> 2 H(+) + 2-oxoglutarate + NADPH  (intracellular)
   Genes: RSal33209_0599

2. R00647 (MNXR56196_i), EC 1.1.3.8
   H(+) + ascorbate <-> L-xylo-hex-3-ulono-1,4-lactone  (intracellular)

3. L-gulono-1,4-lactone:oxygen 2-oxidoreductase (MNXR32715_i), EC 1.1.3.24, 1.1.3.8
   dioxygen + L-gulono-1,4-lactone <-> hydrogen peroxide + L-xylo-hex-3-ulono-1,4-lactone  (intracellular)
   Genes: MetaCyc_GHX1_23_MONOMER

4. UDP-glucose:NAD+ 6-oxidoreductase (MNXR24865_i), EC 1.1.1.22
   H2O + UDP-D-glucose(2-) + 2 NAD(+) <-> 3 H(+) + 2 NADH(2-) + UDP-alpha-D-glucuronate(3-)  (intracellular)
   Genes: RSal33209_2984 or MetaCyc_GHX1_2984_MONOMER

5. D-Glucuronolactone:NAD+ oxidoreductase (MNXR31570_i), EC 1.2.1.3
   3 H(+) + NADH(2-) + D-glucarate <-> D-glucurono-6,3-lactone + 2 H2O + NAD(+)  (intracellular)
   Genes: RSal33209_0599